Fatty acid biosynthesis in Yersinia pseudotuberculosis serotype O:3 (strain YPIII)
Subsystem of Path2Models BMID000000140208, a genome-scale metabolic model of Yersinia pseudotuberculosis serotype O:3 (strain YPIII). It holds 28 reactions and 19 genes.
The model assigns no subsystems; reactions are grouped by the KEGG pathway of their KEGG reaction, so a group may be only a fragment of its pathway. Arrows are two-way because the pipeline did not curate directions.

reaction | equation | compartment | EC | gene rule | PMID
R07764 | H2O + (2E)-Octadecenoyl-[acp] ⇌ 3-Hydroxyoctadecanoyl-[acp] | intracellular | 4.2.1.134 | YPK_1077 or YPK_2611 | -
R07763 | H(+) + 3-Oxostearoyl-[acp] + NADPH ⇌ 3-Hydroxyoctadecanoyl-[acp] + NADP(+) | intracellular | 1.1.1.100 | YPK_1686 or YPK_2609 | -
(3R)-3-Hydroxypalmitoyl-[acyl-carrier-protein]:NADP+ oxidoreductase | H(+) + 3-oxopalmitoyl-[acyl-carrier protein] + NADPH ⇌ (3R)-3-Hydroxypalmitoyl-[acyl-carrier protein] + NADP(+) | intracellular | 1.1.1.100, 2.3.1.85, 2.3.1.86 | YPK_1686 or YPK_2609 | -
(3R)-3-Hydroxypalmitoyl-[acyl-carrier-protein] hydro-lyase | H2O + trans-Hexadec-2-enoyl-[acp] ⇌ (3R)-3-Hydroxypalmitoyl-[acyl-carrier protein] | intracellular | 2.3.1.85, 2.3.1.86, 4.2.1.59, 4.2.1.61 | YPK_1077 or YPK_2611 or YPK_2634 | -
(3R)-3-Hydroxytetradecanoyl-[acyl-carrier-protein]:NADP+ oxidoreductase | H(+) + 3-Oxotetradecanoyl-[acp] + NADPH ⇌ (3R)-3-Hydroxytetradecanoyl-[acyl-carrier protein] + NADP(+) | intracellular | 1.1.1.100, 2.3.1.85, 2.3.1.86 | YPK_1686 or YPK_2609 | -
(3R)-3-Hydroxypalmitoyl-[acyl-carrier-protein] hydro-lyase | H2O + trans-Tetradec-2-enoyl-[acp] ⇌ (3R)-3-Hydroxytetradecanoyl-[acyl-carrier protein] | intracellular | 2.3.1.85, 2.3.1.86, 4.2.1.59, 4.2.1.61 | YPK_1077 or YPK_2611 or YPK_2634 | -
(3R)-3-Hydroxydodecanoyl-[acyl-carrier-protein]:NADP+ oxidoreductase | H(+) + 3-Oxododecanoyl-[acp] + NADPH ⇌ (R)-3-Hydroxydodecanoyl-[acp] + NADP(+) | intracellular | 1.1.1.100, 2.3.1.85, 2.3.1.86 | YPK_1686 or YPK_2609 | -
(3R)-3-Hydroxybutanoyl-[acyl-carrier-protein] hydro-lyase | H2O + trans-Dodec-2-enoyl-[acp] ⇌ (R)-3-Hydroxydodecanoyl-[acp] | intracellular | 2.3.1.85, 2.3.1.86, 4.2.1.58, 4.2.1.59, 4.2.1.60, 4.2.1.61 | YPK_1077 or YPK_2611 or YPK_2634 | -
(3R)-3-Hydroxydecanoyl-[acyl-carrier-protein]:NADP+ oxidoreductase | H(+) + 3-Oxodecanoyl-[acp] + NADPH ⇌ (3R)-3-Hydroxydecanoyl-[acyl-carrier protein] + NADP(+) | intracellular | 1.1.1.100, 2.3.1.85, 2.3.1.86 | YPK_1686 or YPK_2609 | -
(3R)-3-Hydroxybutanoyl-[acyl-carrier-protein] hydro-lyase | H2O + trans-Dec-2-enoyl-[acp] ⇌ (3R)-3-Hydroxydecanoyl-[acyl-carrier protein] | intracellular | 2.3.1.85, 2.3.1.86, 4.2.1.58, 4.2.1.59, 4.2.1.60, 4.2.1.61 | YPK_1077 or YPK_2611 or YPK_2634 | -
(3R)-3-Hydroxyoctanoyl-[acyl-carrier-protein]:NADP+ oxidoreductase | H(+) + 3-Oxooctanoyl-[acp] + NADPH ⇌ (3R)-3-Hydroxyoctanoyl-[acyl-carrier protein] + NADP(+) | intracellular | 1.1.1.100, 2.3.1.85, 2.3.1.86 | YPK_1686 or YPK_2609 | -
(3R)-3-Hydroxybutanoyl-[acyl-carrier-protein] hydro-lyase | H2O + trans-Oct-2-enoyl-[acp] ⇌ (3R)-3-Hydroxyoctanoyl-[acyl-carrier protein] | intracellular | 2.3.1.85, 2.3.1.86, 4.2.1.58, 4.2.1.59, 4.2.1.61 | YPK_1077 or YPK_2611 or YPK_2634 | -
(3R)-3-Hydroxyhexanoyl-[acyl-carrier-protein]:NADP+ oxidoreductase | H(+) + 3-Oxohexanoyl-[acp] + NADPH ⇌ (R)-3-Hydroxyhexanoyl-[acp] + NADP(+) | intracellular | 1.1.1.100, 2.3.1.85, 2.3.1.86 | YPK_1686 or YPK_2609 | -
(3R)-3-Hydroxybutanoyl-[acyl-carrier-protein] hydro-lyase | H2O + trans-Hex-2-enoyl-[acp] ⇌ (R)-3-Hydroxyhexanoyl-[acp] | intracellular | 2.3.1.85, 2.3.1.86, 4.2.1.58, 4.2.1.59 | YPK_1077 or YPK_2611 or YPK_2634 | -
(3R)-3-Hydroxybutanoyl-[acyl-carrier protein]:NADP+ oxidoreductase | H(+) + acetoacetyl-[acyl-carrier protein] + NADPH ⇌ NADP(+) + (3R)-3-Hydroxybutanoyl-[acyl-carrier protein] | intracellular | 1.1.1.100, 2.3.1.85, 2.3.1.86 | YPK_1686 or YPK_2609 | -
(3R)-3-Hydroxybutanoyl-[acyl-carrier-protein] hydro-lyase | H2O + But-2-enoyl-[acyl-carrier protein] ⇌ (3R)-3-Hydroxybutanoyl-[acyl-carrier protein] | intracellular | 4.2.1.58, 4.2.1.59 | YPK_1077 or YPK_2611 or YPK_2634 | -
acetyl-CoA:[acyl-carrier-protein] S-acetyltransferase | CoA + acetyl-[acyl-carrier protein] ⇌ acetyl-CoA(4-) + holo-[acyl-carrier protein] | intracellular | 2.3.1.179, 2.3.1.180, 2.3.1.38, 2.3.1.41, 2.3.1.85, 2.3.1.86 | YPK_1684 or YPK_2217 | -
R07762 | CO(2) + 3-Oxostearoyl-[acp] + holo-[acyl-carrier protein] ⇌ carboxyacetyl-[acyl-carrier protein] + palmitoyl-[acyl-carrier protein] | intracellular | 2.3.1.179, 2.3.1.199, 2.3.1.41 | YPK_1688 or YPK_2636 or YPK_1520 or YPK_2610 | -
Acyl-[acyl-carrier-protein]:malonyl-[acyl-carrier-protein] C-acyltransferase (decarboxylating) | acetyl-[acyl-carrier protein] + carboxyacetyl-[acyl-carrier protein] ⇌ acetoacetyl-[acyl-carrier protein] + CO(2) + holo-[acyl-carrier protein] | intracellular | 2.3.1.179, 2.3.1.180, 2.3.1.41, 2.3.1.85, 2.3.1.86 | YPK_1684 or YPK_2217 or YPK_1520 or YPK_2610 or YPK_1688 or YPK_2636 | -
Tetradecanoyl-[acyl-carrier protein]:malonyl-[acyl-carrier-protein] C-acyltransferase (decarboxylating) | CO(2) + 3-oxopalmitoyl-[acyl-carrier protein] + holo-[acyl-carrier protein] ⇌ carboxyacetyl-[acyl-carrier protein] + myristoyl-[acyl-carrier protein] | intracellular | 2.3.1.179, 2.3.1.180, 2.3.1.41, 2.3.1.85, 2.3.1.86 | YPK_1688 or YPK_2636 or YPK_1520 or YPK_2610 | -
dodecanoyl-[acyl-carrier-protein]:malonyl-[acyl-carrier-protein] C-acyltransferase (decarboxylating) | CO(2) + 3-Oxotetradecanoyl-[acp] + holo-[acyl-carrier protein] ⇌ carboxyacetyl-[acyl-carrier protein] + a dodecanoyl-[acp] | intracellular | 2.3.1.179, 2.3.1.180, 2.3.1.41, 2.3.1.85, 2.3.1.86 | YPK_1688 or YPK_2636 or YPK_1520 or YPK_2610 | -
Decanoyl-[acyl-carrier protein]:malonyl-[acyl-carrier-protein] C-acyltransferase (decarboxylating) | CO(2) + 3-Oxododecanoyl-[acp] + holo-[acyl-carrier protein] ⇌ decanoyl-[acyl-carrier protein] + carboxyacetyl-[acyl-carrier protein] | intracellular | 2.3.1.179, 2.3.1.180, 2.3.1.41, 2.3.1.85, 2.3.1.86 | YPK_1688 or YPK_2636 or YPK_1520 or YPK_2610 | -
Octanoyl-[acyl-carrier protein]:malonyl-[acyl-carrier-protein] C-acyltransferase (decarboxylating) | CO(2) + 3-Oxodecanoyl-[acp] + holo-[acyl-carrier protein] ⇌ carboxyacetyl-[acyl-carrier protein] + octanoyl-[acyl-carrier protein] | intracellular | 2.3.1.179, 2.3.1.180, 2.3.1.41, 2.3.1.85, 2.3.1.86 | YPK_1688 or YPK_2636 or YPK_1520 or YPK_2610 | -
hexanoyl-[acyl-carrier protein]:malonyl-[acyl-carrier-protein] C-acyltransferase (decarboxylating) | CO(2) + 3-Oxooctanoyl-[acp] + holo-[acyl-carrier protein] ⇌ carboxyacetyl-[acyl-carrier protein] + Hexanoyl-[acp] | intracellular | 2.3.1.179, 2.3.1.180, 2.3.1.41, 2.3.1.85, 2.3.1.86 | YPK_1688 or YPK_2636 or YPK_1520 or YPK_2610 | -
butyryl-[acyl-carrier protein]:malonyl-[acyl-carrier-protein] C-acyltransferase (decarboxylating) | CO(2) + 3-Oxohexanoyl-[acp] + holo-[acyl-carrier protein] ⇌ carboxyacetyl-[acyl-carrier protein] + Butyryl-[acp] | intracellular | 2.3.1.179, 2.3.1.180, 2.3.1.41, 2.3.1.85, 2.3.1.86 | YPK_1688 or YPK_2636 or YPK_1520 or YPK_2610 | -
Malonyl-CoA:[acyl-carrier-protein] S-malonyltransferase | CoA + carboxyacetyl-[acyl-carrier protein] ⇌ malonyl-CoA(5-) + holo-[acyl-carrier protein] | intracellular | 2.3.1.0, 2.3.1.39, 2.3.1.85, 2.3.1.86 | YPK_1685 or YPK_2602 | -
Acetyl-CoA:carbon-dioxide ligase (ADP-forming) | H(+) + malonyl-CoA(5-) + ADP + phosphate ⇌ acetyl-CoA(4-) + ATP + bicarbonate | intracellular | 6.4.1.2 | YPK_0458 or YPK_0459 or YPK_1082 or YPK_1531 | -
Palmitate:CoA ligase (AMP-forming) | diphosphate(3-) + AMP + palmitoyl-CoA ⇌ palmitate + CoA + ATP | intracellular | 6.2.1.12, 6.2.1.3 | YPK_2125 or YPK_3532 | -

Genes: YPK_1077, YPK_2611, YPK_1688, YPK_2636, YPK_1520, YPK_2610, YPK_1686, YPK_2609, YPK_1684, YPK_2217, YPK_2634, YPK_1685, YPK_2602, YPK_2125, YPK_3532, YPK_0458, YPK_0459, YPK_1082, YPK_1531